One subsystem of creole_kbase (oquinterol/GEMs-Phureja-Creole), a genome-scale metabolic model of an organism or community that the file does not name: 10 reactions.
The model file names no subsystems; reactions are grouped by the subsystem or pathway that their identifiers have in BiGG, VMH, KEGG or MetaCyc, so a group may be only a fragment of its pathway.

1. 1-(5-Phospho-D-ribosyl)-ATP:pyrophosphate phosphoribosyl-transferase, EC 2.4.2.17
   PPi + H+ + Phosphoribosyl-ATP ⇌ ATP + PRPP  (d0)

2. 5-Amino-2-oxopentanoate:2-oxoglutarate aminotransferase, EC 2.6.1.9
   2-Oxoglutarate + L-histidinol-phosphate ⇌ L-Glutamate + imidazole acetol-phosphate  (d0)

3. Imidazole-glycerol-3-phosphate synthase, EC 4.3.2.10, 2.4.2.-, 4.1.3.-
   L-Glutamate + 2 H+ + D-erythro-imidazol-glycerol-phosphate + AICAR ⇌ L-Glutamine + phosphoribulosylformimino-AICAR-phosphate  (d0)

4. N-(5'-Phospho-D-ribosylformimino)-5-amino-1-, EC 5.3.1.16
   H+ + phosphoribosylformiminoaicar-phosphate ⇌ phosphoribulosylformimino-AICAR-phosphate  (d0)

5. D-erythro-1-(Imidazol-4-yl)glycerol 3-phosphate hydro-lyase, EC 4.2.1.19
   D-erythro-imidazol-glycerol-phosphate ⇌ H2O + imidazole acetol-phosphate  (d0)

6. Phosphoribosyl-ATP pyrophosphohydrolase, EC 3.6.1.31
   H2O + Phosphoribosyl-ATP ⇌ PPi + 2 H+ + Phosphoribosyl-AMP  (d0)

7. 1-(5-phospho-D-ribosyl)-AMP 1,6-hydrolase, EC 3.5.4.19
   H2O + Phosphoribosyl-AMP ⇌ phosphoribosylformiminoaicar-phosphate  (d0)

8. HISTIDPHOS-RXN, EC 3.1.3.15
   H2O + L-histidinol-phosphate ⇌ Phosphate + L-Histidinol  (d0)

9. L-Histidinol:NAD+ oxidoreductase, EC 1.1.1.23
   NAD + L-Histidinol ⇌ NADH + H+ + L-Histidinal  (d0)

10. L-Histidinal:NAD+ oxidoreductase, EC 1.1.1.23
   H2O + NAD + L-Histidinal ⇌ NADH + 2 H+ + L-Histidine  (d0)

Subsystem: Histidine metabolism